A KEGG organism pathway
Organism: Stieleria bergensis SV_7m_r (Prokaryotes > Bacteria > Planctomycetota > Pirellulales)
Projected from a reference pathway through KEGG orthologs, so not all of it need apply to this organism.
Only part of this genome's gene assignments is listed here.

## Reactions
- IMP => N6-(1,2-Dicarboxyethyl)-AMP. GTP + IMP + L-Aspartate <=> GDP + Orthophosphate + N6-(1,2-Dicarboxyethyl)-AMP (R01135, EC 6.3.4.4). Catalysed by adenylosuccinate synthase: purA (SV7mr_21190).
- Xanthosine 5'-phosphate => GMP. ATP + Xanthosine 5'-phosphate + Ammonia <=> AMP + Diphosphate + GMP (R01230, EC 6.3.5.2). Catalysed by GMP synthase (glutamine-hydrolysing): guaA (SV7mr_10690).
- Xanthosine 5'-phosphate => GMP. ATP + Xanthosine 5'-phosphate + L-Glutamine + H2O <=> AMP + Diphosphate + GMP + L-Glutamate (R01231, EC 6.3.5.2). Catalysed by GMP synthase (glutamine-hydrolysing): guaA.
- Hypoxanthine => IMP. IMP + Diphosphate <=> Hypoxanthine + 5-Phospho-alpha-D-ribose 1-diphosphate (R01132, EC 2.4.2.8). Catalysed by hypoxanthine phosphoribosyltransferase: hpt (SV7mr_16230).
- Guanine => GMP. GMP + Diphosphate <=> Guanine + 5-Phospho-alpha-D-ribose 1-diphosphate (R01229, EC 2.4.2.8). Catalysed by hypoxanthine phosphoribosyltransferase: hpt.
- dTTP => dTMP. dTTP + H2O <=> dTMP + Diphosphate (R11323, EC 3.6.1.-). Catalysed by nucleoside triphosphate pyrophosphatase: yhdE (SV7mr_14140).
- Xanthine => Xanthosine 5'-phosphate. Xanthosine 5'-phosphate + Diphosphate <=> Xanthine + 5-Phospho-alpha-D-ribose 1-diphosphate (R02142, EC 2.4.2.8). Catalysed by hypoxanthine phosphoribosyltransferase: hpt.
- UTP => UMP. UTP + H2O <=> UMP + Diphosphate (R00662, EC 3.6.1.-). Catalysed by nucleoside triphosphate pyrophosphatase: yhdE.
- CTP => CMP. CTP + H2O <=> CMP + Diphosphate (R00515, EC 3.6.1.-). Catalysed by nucleoside triphosphate pyrophosphatase: yhdE.

This pathway is Nucleotide metabolism - Stieleria bergensis SV_7m_r.
KEGG pathway sber01232
Class: Pathway map

## Modules complete in this genome
- Adenine ribonucleotide biosynthesis, IMP => ADP,ATP (M00049)
